One subsystem of Gut microbiome atlas model msp_0633, a genome-scale metabolic model of Klebsiella michiganensis 1 (metagenomic species pangenome msp_0633): 6 reactions.
The model file names no subsystems; reactions are grouped by the subsystem or pathway that their identifiers have in BiGG, VMH, KEGG or MetaCyc, so a group may be only a fragment of its pathway.

1. 2,5-dioxopentanoate:NADP+ 5-oxidoreductase, EC 1.2.1.26
   H2O + NADP + 2,5-Dioxopentanoate => NADPH + 2-Oxoglutarate + 2 H+  (cytosol)

2. UTP:alpha-D-glucose-1-phosphate uridylyltransferase, EC 2.7.7.9
   UTP + Glucose-1-phosphate <=> PPi + UDP-glucose  (cytosol)

3. D-xylose:NADP+ 1-oxidoreductase, EC 1.1.1.179
   NADP + Xylose <=> NADPH + H+ + D-Xylonolactone  (cytosol)

4. 2-Dehydro-3-deoxy-D-gluconate:NAD+ 5-oxidoreductase, EC 1.1.1.125, 1.1.1.127
   NADH + H+ + 2,5-Diketo-3-deoxy-D-gluconate => NAD + 2-keto-3-deoxygluconate  (cytosol)

5. ATP:D-xylulose 5-phosphotransferase, EC 2.7.1.17
   ATP + D-Lyxulose => ADP + D-Xylulose5-phosphate  (cytosol)

6. D-arabinitol:NAD+ 2-oxidoreductase (D-ribulose-forming), EC 1.1.1.250
   NADH + H+ + D-Ribulose => NAD + D-Lyxitol  (cytosol)

Subsystem: Pentose and glucuronate interconversions